aerobic respiration II (cytochrome c) (yeast) in Phytophthora infestans
Subsystem of 16bestgem Phytophthora infestans, a genome-scale metabolic model of Phytophthora infestans. It holds 4 reactions and 47 genes.

- a ubiquinol [cytosol] + 2 an oxidized c-type cytochrome [extracellular] → 2 H+ [extracellular] + a ubiquinone [cytosol] + 2 a reduced c-type cytochrome [extracellular]. 1.10.2.2-RXN, encoded by (PITG_13682T0) or (PITG_14279T0) or (PITG_05840T0) or (PITG_00997T0) or (PITG_04726T0) or (PITG_13736T0) or (PITG_14278T0 and PITG_10167T0) or (PITG_18776T0).
- 8 H+ [cytosol] + dioxygen [cytosol] + 4 a reduced c-type cytochrome [extracellular] → 4 H+ [extracellular] + 2 H2O [cytosol] + 4 an oxidized c-type cytochrome [extracellular]. cytochrome-c oxidase, encoded by (PITG_12049T0) or (PITG_00688T0 and PITG_16016T0) or (PITG_03263T0) or (PITG_12427T0) or (PITG_00688T0) or (PITG_16016T0).
- a ubiquinone + NADH + H+ → a ubiquinol + NAD+ in the cytosol. NADH dehydrogenase (ubiquinone), encoded by (PITG_09472T0) or (PITG_08565T0) or (PITG_13728T0) or (PITG_12520T0) or (PITG_20173T0 and PITG_07860T0) or (PITG_12309T0) or (PITG_13683T0) or (PITG_03033T0) or (PITG_14848T0 and PITG_14863T0) or (PITG_09438T0) or (PITG_16670T0) or (PITG_23229T0) or (PITG_19880T0) or (PITG_09436T0) or (PITG_13727T0) or (PITG_06815T0) or (PITG_14612T0) or (PITG_09016T0 and PITG_09031T0 and PITG_09015T0) or (PITG_14849T0) or (PITG_03240T0) or (PITG_02223T0).
- a ubiquinone + succinate → a ubiquinol + fumarate in the cytosol. succinate dehydrogenase (irreversible), encoded by (PITG_12905T0) or (PITG_10951T0 and PITG_17237T0) or (PITG_18354T0) or (PITG_16480T0) or (PITG_19547T0 and PITG_19550T0) or (PITG_11138T0).